One subsystem of 633701.0 (lanl/friendlyNets), a genome-scale metabolic model of Hoylesella saccharolytica: 12 reactions and 10 genes.
The model file names no subsystems; reactions are grouped by the subsystem or pathway that their identifiers have in BiGG, VMH, KEGG or MetaCyc, so a group may be only a fragment of its pathway.

1. ATP:shikimate 3-phosphotransferase, EC 2.7.1.71
   Shikimate + ATP => 3-phosphoshikimate + ADP + H+  (cytosol)
   Genes: EKY02025.1

2. Phosphoenolpyruvate:3-phosphoshikimate 5-O-(1-carboxyvinyl)-transferase, EC 2.5.1.19
   Phosphoenolpyruvate + 3-phosphoshikimate <=> Phosphate + 5-O--1-Carboxyvinyl-3-phosphoshikimate  (cytosol)
   Genes: EKY03266.1

3. 5-O-(1-Carboxyvinyl)-3-phosphoshikimate phosphate-lyase (chorismate-forming), EC 4.2.3.5
   5-O--1-Carboxyvinyl-3-phosphoshikimate => Phosphate + Chorismate  (cytosol)
   Genes: EKX98893.1

4. Chorismate pyruvatemutase, EC 5.4.99.5
   Chorismate => Prephenate  (cytosol)
   Genes: EKY02965.1 or EKY02967.1

5. Prephenate:NAD+ oxidoreductase(decarboxylating), EC 1.3.1.12
   Prephenate + NAD => p-hydroxyphenylpyruvate + NADH + CO2  (cytosol)
   Genes: EKY02968.1 or EKY03266.1

6. Prephenate:NADP+ oxidoreductase(decarboxylating), EC 1.3.1.13
   NADP + Prephenate => NADPH + CO2 + p-hydroxyphenylpyruvate  (cytosol)
   Genes: EKY02968.1

7. prephenate hydro-lyase (decarboxylating; phenylpyruvate-forming), EC 4.2.1.51, 4.2.1.91
   H+ + Prephenate => Phenylpyruvate + H2O + CO2  (cytosol)
   Genes: EKY02967.1 or EKY02965.1

8. Shikimate:NADP+ 3-oxidoreductase, EC 1.1.1.25, 1.1.1.282
   NADP + Shikimate <=> 3-Dehydroshikimate + NADPH + H+  (cytosol)
   Genes: EKY02659.1

9. N-(5-Phospho-beta-D-ribosyl)anthranilate ketol-isomerase, EC 5.3.1.24
   N-5-phosphoribosyl-anthranilate <=> 1-(2-carboxyphenylamino)-1-deoxyribulose 5-phosphate  (cytosol)
   Genes: EKY02871.1

10. Phosphoenolpyruvate:D-erythrose-4-phosphate C-(1-carboxyvinyl)transferase (phosphate hydrolysing, 2-carboxy-2-oxoethyl-forming), EC 2.5.1.54, 4.1.2.15
   H2O + Phosphoenolpyruvate + D-Erythrose4-phosphate => Phosphate + DAHP  (cytosol)
   Genes: EKY02967.1

11. 2-Dehydro-3-deoxy-D-arabino-heptonate 7-phosphate phosphate-lyase (cyclyzing), EC 4.2.3.4
   DAHP => 5-Dehydroquinate + Phosphate  (cytosol)
   Genes: EKY00809.1

12. 3-Dehydroquinate hydro-lyase, EC 4.2.1.10
   5-Dehydroquinate => H2O + 3-Dehydroshikimate  (cytosol)
   Genes: EKY03628.1

Genes: EKY02025.1, EKY02968.1, EKY03266.1, EKY00809.1, EKY02965.1, EKY02967.1, EKY02659.1, EKX98893.1, EKY02871.1, EKY03628.1

Subsystem: Phenylalanine, tyrosine and tryptophan biosynthesis